blankName (saracardoso/Metabolic_Models): Phenylalanine metabolism
Organism: Homo sapiens
6 reactions and 3 genes.

1. Phenylalanine Transaminase, Mitochondrial (MAR01616), EC 2.6.1.58
   AKG + phenylalanine <=> glutamate + phenylpyruvate  (mitochondria)
   Genes: GOT2 or TAT
   MetaNetX MNXR102631

2. Formation of Phenyl-Lactate (MAR09936), EC 1.1.1.28
   NAD+ + Phenyllactate => H+ + NADH + phenylpyruvate  (cytosol) Closed in the default model.

3. Hydroxylation of 3- (3-Hydroxyphenyl)Propionate (MAR09971), EC 3.1.1.4
   H+ + NADPH + O2 + 3-(3-Hydroxy-Phenyl)Propionate => H2O + NADP+ + 3-(3-Hydroxy-Phenyl)Propionate Hydroxy Derivative  (cytosol)
   Evidence: PMID 11375750

4. Glucuronidation of 3- (3-Hydroxyphenyl)Propionate Hydroxy Derivative (MAR10443)
   UDP-glucuronate + 3-(3-Hydroxy-Phenyl)Propionate Hydroxy Derivative => H+ + UDP + 3-(3-Hydroxy-Phenyl)Propionate Hydroxy Derivative Glucuronide  (cytosol)
   Evidence: PMID 11375750

5. Phenylacetate Coenzyme A Ligase, Mitochondrial (MAR11295)
   ATP + CoA + phenylacetate => AMP + PPi + phenylacetyl-CoA  (mitochondria) Closed in the default model.

6. Glycine-N-Acetyltransferase (MAR10459)
   glycine + phenylacetyl-CoA => CoA + H+ + phenylacetylglycine  (mitochondria)
   Genes: GLYAT
   Evidence: PMID 18854818, 21591676
   Rhea 27853, 27850; MetaNetX MNXR102612 Closed in the default model.

Genes: GOT2, TAT, GLYAT